AGORA2 Achromobacter xylosoxidans NBRC 15126: Vitamin A metabolism
Organism: Achromobacter xylosoxidans NBRC 15126
3 reactions and 7 genes.

1. Beta-Carotene Dioxygenase (BCDO), EC 1.13.11.63, 1.14.99.36
   beta-carotene + O2 -> 2 All-trans-Retinal  (cytosol)
   Genes: g.208127.CDS.5961

2. Retinal Dehydrogenase (RADH), EC 1.2.1.36
   Water + Nicotinamide adenine dinucleotide + All-trans-Retinal -> 2 proton + Nicotinamide adenine dinucleotide - reduced + all-trans-retinoate  (cytosol)
   Genes: g.208127.CDS.2645

3. Retinol Dehydrogenase (All-Trans) (RDH1), EC 1.1.1.1, 1.1.1.105
   Nicotinamide adenine dinucleotide + All-trans-Retinol <-> proton + Nicotinamide adenine dinucleotide - reduced + All-trans-Retinal  (cytosol)
   Genes: g.208127.CDS.1054 or g.208127.CDS.2015 or g.208127.CDS.259 or g.208127.CDS.5972 or g.208127.CDS.4117